BiGGr 562_58213: genome-scale metabolic model of Escherichia coli (genome 562.58213)
A strain model in the BiGGr repository.

The model has 2733 reactions, 1942 metabolites and 1432 genes. Metabolites by compartment: cytosol 1133, periplasm 467, extracellular space 342.
The model file names no subsystems; reactions are grouped by the subsystem or pathway that their identifiers have in BiGG, VMH, KEGG or MetaCyc, so a group may be only a fragment of its pathway.

Subsystems (reactions, genes):
- Reactions with no subsystem: 580, 248
- Exchange and demand reactions: 337, 0
- Transport, Inner Membrane: 301, 252
- Transport, Outer Membrane Porin: 268, 9
- Alternate Carbon Metabolism: 208, 177
- Cofactor and Prosthetic Group Biosynthesis: 145, 132
- Transport: 132, 102
- Nucleotide Salvage Pathway: 128, 80
- Inorganic Ion Transport and Metabolism: 68, 65
- Cell Envelope Biosynthesis: 54, 41
- Oxidative Phosphorylation: 49, 90
- Glycerophospholipid metabolism: 39, 11
- Transport, Outer Membrane: 39, 21
- Arginine and proline metabolism: 38, 39
- Membrane Lipid Metabolism: 29, 10
- Purine and Pyrimidine Biosynthesis: 26, 21
- Tyrosine, Tryptophan, and Phenylalanine Metabolism: 24, 25
- Lipopolysaccharide Biosynthesis / Recycling: 22, 23
- Threonine and Lysine Metabolism: 19, 24
- Glycolysis / Gluconeogenesis: 18, 31
- Glycine and Serine Metabolism: 18, 20
- Valine, leucine, and isoleucine metabolism: 16, 15
- Nitrogen metabolism: 14, 10
- Methionine Metabolism: 14, 9
- Citric Acid Cycle: 12, 21
- Cysteine Metabolism: 12, 20
- Pentose phosphate pathway: 12, 14
- Nucleotide Metabolism: 9, 9
- Pyruvate metabolism: 9, 23
- Methylglyoxal Metabolism: 9, 12
- Alanine and Aspartate Metabolism: 8, 12
- Histidine metabolism: 8, 9
- Metabolite Repair: 8, 2
- Anaplerotic Reactions: 7, 10
- Folate Metabolism: 7, 8
- Cofactor and Prosthetic Group Metabolism: 5, 7
- Glyoxylate Metabolism: 5, 4
- Murein Recycling: 5, 5
- Glutamate metabolism: 4, 6
- Purine metabolism: 3, 2
- Amino Acid Metabolism: 2, 2
- Carbohydrates and related molecules: 2, 4
- Alternate Carbon: 2, 1
- Inorganic polyphosphates metabolism: 1, 3
- Vitamins & Cofactor Biosynthesis: 1, 1
- Nicotinate and nicotinamide metabolism: 1, 2
- Cell Wall/Membrane/Envelope Metabolism: 1, 1
- Folate biosynthesis: 1, 1
- Nucleotides and nucleic acids: 1, 0
- Carbohydrate Metabolism: 1, 1
- Pyrimidine metabolism: 1, 2
- Glycine, serine and threonine metabolism: 1, 1
- Alternate Carbon and Nitrogen source, Amines and Polyamines Metabolism: 1, 1
- Galactose metabolism: 1, 1
- Amino acids and related molecules: 1, 1
- ROS Detoxification: 1, 2
- Other Amino Acid Metabolism: 1, 1
- Biomass and maintenance functions: 1, 0
- Glutathione metabolism: 1, 1
- Vitamin B6 metabolism: 1, 1
- Benzoate degradation: 1, 1

Biomass reaction Biomass reaction: 0.000223 (6R)-10-formyltetrahydrofolate(2-) [cytosol] + 2.6e-05 di-mu-sulfido-diiron(2+) [cytosol] + 0.000223 3-(all-trans-octaprenyl)benzene-1,2-diol [cytosol] + 0.00026 tetra-mu3-sulfido-tetrairon(2+) [cytosol] + 0.513689 L-alanine [cytosol] + 0.000223 (S)-S-adenosyl-L-methionine [cytosol] + 0.295792 L-argininium(1+) [cytosol] + 0.241055 L-asparagine [cytosol] + 0.241055 L-aspartate(1-) [cytosol] + 75.5522 ATP(4-) [cytosol] + 2e-06 biotinate [cytosol] + 0.005205 calcium(2+) [cytosol] + 0.005205 chloride [cytosol] + 0.000576 coenzyme A(4-) [cytosol] + 2.5e-05 cobalt(2+) [cytosol] + 0.133508 CTP(4-) [cytosol] + 0.000709 copper(2+) [cytosol] + 0.09158 L-cysteine zwitterion [cytosol] + 0.026166 dATP(4-) [cytosol] + 0.027017 dCTP(4-) [cytosol] + 0.027017 dGTP(4-) [cytosol] + 0.026166 dTTP(4-) [cytosol] + 0.000223 Flavin adenine dinucleotide oxidized [cytosol] + 0.006715 iron(2+) [cytosol] + 0.007808 iron(3+) [cytosol] + 0.26316 L-glutamine [cytosol] + 0.26316 L-glutamate(1-) [cytosol] + 0.612638 glycine [cytosol] + 0.215096 GTP(4-) [cytosol] + 70.0288 water [cytosol] + 0.094738 L-histidine zwitterion [cytosol] + 0.290529 L-isoleucine zwitterion [cytosol] + 0.195193 potassium(1+) [cytosol] + 0.019456 (KDO)2-lipid IVA(6-) [extracellular space] + 0.450531 L-leucine zwitterion [cytosol] + 0.343161 L-lysinium(1+) [cytosol] + 0.153686 L-methionine [cytosol] + 0.008675 magnesium(2+) [cytosol] + 0.000223 (6R)-5,10-methylenetetrahydrofolate(2-) [cytosol] + 0.000691 manganese(2+) [cytosol] + 7e-06 molybdate [cytosol] + 0.013894 Two disacharide linked murein units, pentapeptide crosslinked tetrapeptide (A2pm->D-ala) (middle of chain) [periplasm] + 0.001831 NAD(1-) [cytosol] + 0.000447 NADP(3-) [cytosol] + 0.013013 ammonium [cytosol] + 0.000323 nickel(2+) [cytosol] + 0.063814 1,2-dihexadecanoyl-sn-glycero-3-phosphoethanolamine zwitterion [periplasm] + 0.075214 Phosphatidylethanolamine (dihexadec-9enoyl, n-C16:1) [periplasm] + 0.185265 L-phenylalanine zwitterion [cytosol] + 0.000223 ferroheme b(2-) [cytosol] + 0.221055 L-proline [cytosol] + 0.000223 pyridoxal 5'-phosphate(2-) [cytosol] + 0.000223 riboflavin [cytosol] + 0.215792 L-serine [cytosol] + 0.000223 siroheme(8-) [cytosol] + 0.004338 sulfate [cytosol] + 9.8e-05 succinyl-CoA(5-) [cytosol] + 0.000223 (6S)-5,6,7,8-tetrahydrofolate(2-) [cytosol] + 0.000223 thiamine(1+) diphosphate(3-) [cytosol] + 0.253687 L-threonine zwitterion [cytosol] + 0.056843 L-tryptophan zwitterion [cytosol] + 0.137896 L-tyrosine [cytosol] + 5.5e-05 ditrans,polycis-undecaprenyl diphosphate(3-) [cytosol] + 0.144104 UTP(4-) [cytosol] + 0.423162 L-valine zwitterion [cytosol] + 0.000341 zinc(2+) [cytosol] => 75.3772 ADP(3-) [cytosol] + 75.3772 hydron [cytosol] + 75.3732 hydrogenphosphate [cytosol] + 0.773903 diphosphate(3-) [cytosol]

Biomass reaction Biomass reaction: 0.000223 (6R)-10-formyltetrahydrofolate(2-) [cytosol] + 0.000223 2-demethylmenaquinol-8 [cytosol] + 2.5e-05 di-mu-sulfido-diiron(2+) [cytosol] + 0.000248 tetra-mu3-sulfido-tetrairon(2+) [cytosol] + 0.000223 5-Methyltetrahydrofolate [cytosol] + 0.000279 acetyl-CoA(4-) [cytosol] + 0.000223 cobamamide [cytosol] + 0.499149 L-alanine [cytosol] + 0.000223 (S)-S-adenosyl-L-methionine [cytosol] + 0.28742 L-argininium(1+) [cytosol] + 0.234232 L-asparagine [cytosol] + 0.234232 L-aspartate(1-) [cytosol] + 75.5522 ATP(4-) [cytosol] + 2e-06 biotinate [cytosol] + 0.004952 calcium(2+) [cytosol] + 0.000223 chorismate(2-) [cytosol] + 0.004952 chloride [cytosol] + 0.002944 Cardiolipin (tetrahexadecanoyl, n-C16:0) [periplasm] + 0.00229 Cardiolipin (tetrahexadec-9-enoyl, n-C16:1) [periplasm] + 0.00118 Cardiolipin (tetraoctadec-11-enoyl, n-C18:1) [periplasm] + 0.000168 coenzyme A(4-) [cytosol] + 2.4e-05 cobalt(2+) [cytosol] + 0.008151 Core oligosaccharide lipid A [extracellular space] + 0.129799 CTP(4-) [cytosol] + 0.000674 copper(2+) [cytosol] + 0.088988 L-cysteine zwitterion [cytosol] + 0.024805 dATP(4-) [cytosol] + 0.025612 dCTP(4-) [cytosol] + 0.025612 dGTP(4-) [cytosol] + 0.024805 dTTP(4-) [cytosol] + 0.000223 enterobactin [cytosol] + 0.000223 Flavin adenine dinucleotide oxidized [cytosol] + 0.006388 iron(2+) [cytosol] + 0.007428 iron(3+) [cytosol] + 0.255712 L-glutamine [cytosol] + 0.255712 L-glutamate(1-) [cytosol] + 0.595297 glycine [cytosol] + 0.154187 Glycogen [cytosol] + 0.000223 glutathionate(1-) [cytosol] + 0.209121 GTP(4-) [cytosol] + 70.0288 water [cytosol] + 0.000223 ferroheme o(2-) [cytosol] + 0.092056 L-histidine zwitterion [cytosol] + 0.282306 L-isoleucine zwitterion [cytosol] + 0.18569 potassium(1+) [cytosol] + 0.437778 L-leucine zwitterion [cytosol] + 3e-06 Lipoate (protein bound) [cytosol] + 0.333448 L-lysinium(1+) [cytosol] + 3.1e-05 malonyl-CoA(5-) [cytosol] + 0.149336 L-methionine [cytosol] + 0.008253 magnesium(2+) [cytosol] + 0.000223 (6R)-5,10-methylenetetrahydrofolate(2-) [cytosol] + 0.000658 manganese(2+) [cytosol] + 7e-06 molybdate [cytosol] + 7e-06 Molybdopterin cytosine dinucleotide [cytosol] + 7e-06 Molybdopterin guanine dinucleotide [cytosol] + 0.000223 menaquinol-8 [cytosol] + 0.001345 Two linked disacharide tripeptide murein units (uncrosslinked, middle of chain) [periplasm] + 0.000605 Two disacharide linked murein units, tripeptide crosslinked tetrapeptide (A2pm->D-ala) (middle of chain) [periplasm] + 0.005381 Two linked disacharide tetrapeptide murein units (uncrosslinked, middle of chain) [periplasm] + 0.005448 Two disacharide linked murein units, tetrapeptide corsslinked tetrapeptide (A2pm->D-ala) (middle of chain) [periplasm] + 0.000673 Three disacharide linked murein units (tetrapeptide crosslinked tetrapeptide (A2pm->D-ala) & tetrapeptide corsslinked tetrapeptide (A2pm->D-ala)) (middle of chain) [periplasm] + 0.001787 NAD(1-) [cytosol] + 4.5e-05 NADH(2-) [cytosol] + 0.000112 NADP(3-) [cytosol] + 0.000335 NADPH(4-) [cytosol] + 0.012379 ammonium [cytosol] + 0.000307 nickel(2+) [cytosol] + 0.044164 1,2-dihexadecanoyl-sn-glycero-3-phosphoethanolamine zwitterion [periplasm] + 0.03435 Phosphatidylethanolamine (dihexadec-9enoyl, n-C16:1) [periplasm] + 0.017704 Phosphatidylethanolamine (dioctadec-11-enoyl, n-C18:1) [periplasm] + 0.010599 Phosphatidylglycerol (dihexadecanoyl, n-C16:0) [periplasm] + 0.008244 Phosphatidylglycerol (dihexadec-9-enoyl, n-C16:1) [periplasm] + 0.004249 Phosphatidylglycerol (dioctadec-11-enoyl, n-C18:1) [periplasm] + 0.180021 L-phenylalanine zwitterion [cytosol] + 0.000223 ferroheme b(2-) [cytosol] + 0.214798 L-proline [cytosol] + 0.03327 1,4-butanediammonium [cytosol] + 0.000223 pyridoxal 5'-phosphate(2-) [cytosol] + 0.000223 ubiquinol-8 [cytosol] + 0.000223 riboflavin [cytosol] + 0.209684 L-serine [cytosol] + 0.000223 siroheme(8-) [cytosol] + 0.004126 sulfate [cytosol] + 0.006744 spermidine(3+) [cytosol] + 9.8e-05 succinyl-CoA(5-) [cytosol] + 0.000223 (6S)-5,6,7,8-tetrahydrofolate(2-) [cytosol] + 0.000223 thiamine(1+) diphosphate(3-) [cytosol] + 0.246506 L-threonine zwitterion [cytosol] + 0.055234 L-tryptophan zwitterion [cytosol] + 0.133993 L-tyrosine [cytosol] + 5.5e-05 ditrans,polycis-undecaprenyl diphosphate(3-) [cytosol] + 0.140101 UTP(4-) [cytosol] + 0.411184 L-valine zwitterion [cytosol] + 0.000324 zinc(2+) [cytosol] => 75.3772 ADP(3-) [cytosol] + 75.3772 hydron [cytosol] + 75.3732 hydrogenphosphate [cytosol] + 0.749831 diphosphate(3-) [cytosol]